Path2Models BMID000000140290: Arachidonic acid metabolism
Organism: Zobellia galactanivorans (strain DSM 12802 / CIP 106680 / NCIMB 13871 / Dsij)
2 reactions and 2 genes.
The model assigns no subsystems; reactions are grouped by the KEGG pathway of their KEGG reaction, so a group may be only a fragment of its pathway. Arrows are two-way because the pipeline did not curate directions.

reaction | equation | compartment | EC | gene rule | PMID
MNXR48431_i: Phosphatidylcholine 2-acylhydrolase | arachidonate + 1-acylglycerophosphocholine <=> a 1,2-diacyl-sn-glycero-3-phosphocholine + H2O | intracellular | 3.1.1.4 | zobellia_3566 | -
MNXR59551_i: (5-Glutamyl)-peptide:amino-acid 5-glutamyltransferase | H(+) + an L-amino acid + leukotriene C4 <=> 5-L-glutamyl amino acid + leukotriene D4 | intracellular | 2.3.2.2 | zobellia_4414 | -

Genes: zobellia_3566, zobellia_4414